Cardiolipin Biosynthesis CL(a-15:0/17:0/i-20:0/i-20:0) (SMP0665112)

Organism: Rattus norvegicus
Category: Metabolite Pathway / Metabolic
Propagated by homology from SMP0224601

Summary:
Cardiolipin (CL) is an important component of the inner mitochondrial membrane where it constitutes about 20% of the total lipid composition. It is essential for the optimal function of numerous enzymes that are involved in mitochondrial energy metabolism (Wikipedia). Cardiolipin biosynthesis occurs mainly in the mitochondria, but there also exists an alternative synthesis route for CDP-diacylglycerol that takes place in the endoplasmic reticulum. This second route may supplement this pathway. All membrane-localized enzymes are coloured dark green in the image. First, dihydroxyacetone phosphate (or glycerone phosphate) from glycolysis is used by the cytosolic enzyme glycerol-3-phosphate dehydrogenase [NAD(+)] to synthesize sn-glycerol 3-phosphate. Second, the mitochondrial outer membrane enzyme glycerol-3-phosphate acyltransferase esterifies an acyl-group to the sn-1 position of sn-glycerol 3-phosphate to form 1-acyl-sn-glycerol 3-phosphate (lysophosphatidic acid or LPA). Third, the enzyme 1-acyl-sn-glycerol-3-phosphate acyltransferase converts LPA into phosphatidic acid (PA or 1,2-diacyl-sn-glycerol 3-phosphate) by esterifying an acyl-group to the sn-2 position of the glycerol backbone. PA is then transferred to the inner mitochondrial membrane to continue cardiolipin synthesis. Fourth, magnesium-dependent phosphatidate cytidylyltransferase catalyzes the conversion of PA into CDP-diacylglycerol. Fifth, CDP-diacylglycerol--glycerol-3-phosphate 3-phosphatidyltransferase synthesizes phosphatidylglycerophosphate (PGP). Sixth, phosphatidylglycerophosphatase and protein-tyrosine phosphatase dephosphorylates PGP to form phosphatidylglycerol (PG). Last, cardiolipin synthase catalyzes the synthesis of cardiolipin by transferring a phosphatidyl group from a second CDP-diacylglycerol to PG. It requires a divalent metal cation cofactor.

References:
PMID 15057822, PMID 22673903, PMID 15489334, PMID 15632090